KBase model GCF_000512355.1: Glycine, serine and threonine metabolism
Organism: Legionella oakridgensis ATCC 33761 = DSM 21215
14 reactions and 15 genes.
The model file names no subsystems; reactions are grouped by the subsystem or pathway that their identifiers have in BiGG, VMH, KEGG or MetaCyc, so a group may be only a fragment of its pathway.

1. ATP:L-aspartate 4-phosphotransferase (rxn00337_c0), EC 2.7.2.4
   ATP + L-Aspartate ⇌ ADP + 4-Phospho-L-aspartate  (cytosol)
   Genes: LOA_RS09685 and LOA_RS04685

2. L-Aspartate-4-semialdehyde:NADP+ oxidoreductase (phosphorylating) (rxn01643_c0), EC 1.2.1.11
   NADPH + H+ + 4-Phospho-L-aspartate → NADP + Phosphate + L-Aspartate4-semialdehyde  (cytosol)
   Genes: LOA_RS04030

3. L-Homoserine:NAD+ oxidoreductase (rxn01301_c0), EC 1.1.1.3
   NADH + H+ + L-Aspartate4-semialdehyde → NAD + L-Homoserine  (cytosol)

4. L-threonine ammonia-lyase (2-oxobutanoate-forming) (rxn00737_c0), EC 4.3.1.19
   L-Threonine → NH3 + 2-Oxobutyrate  (cytosol)
   Genes: LOA_RS03180

5. L-cystathionine cysteine-lyase (deaminating; 2-oxobutanoate-forming) (rxn00742_c0), EC 4.4.1.1
   H2O + Cystathionine ⇌ NH3 + L-Cysteine + 2-Oxobutyrate  (cytosol)
   Genes: LOA_RS08465

6. L-threonine acetaldehyde-lyase (glycine-forming) (rxn00541_c0), EC 4.1.2.5
   L-Threonine ⇌ Glycine + Acetaldehyde  (cytosol)
   Genes: LOA_RS07050

7. 5,10-Methylenetetrahydrofolate:glycine hydroxymethyltransferase (rxn00692_c0), EC 2.1.2.1
   H2O + Glycine + 5-10-Methylenetetrahydrofolate ⇌ L-Serine + Tetrahydrofolate  (cytosol)
   Genes: LOA_RS04550

8. L-serine ammonia-lyase (rxn00165_c0), EC 4.2.1.13, 4.3.1.17, 4.3.1.19
   L-Serine ⇌ NH3 + Pyruvate  (cytosol)
   Genes: LOA_RS05120

9. L-serine hydro-lyase [adding 1-C-(indol-3-yl)glycerol 3-phosphate; L-tryptophan and glyceraldehyde-3-phosphate-forming] (rxn01964_c0), EC 4.2.1.20
   L-Serine + Indoleglycerol phosphate → H2O + L-Tryptophan + Glyceraldehyde3-phosphate  (cytosol)
   Genes: LOA_RS08755

10. S-aminomethyldihydrolipoylprotein:(6S)-tetrahydrofolate aminomethyltransferase (ammonia-forming) (rxn06600_c0), EC 2.1.2.10
   Tetrahydrofolate + S-Aminomethyldihydrolipoylprotein → NH3 + 5-10-Methylenetetrahydrofolate + Dihydrolipolprotein  (cytosol)
   Genes: LOA_RS00635 and LOA_RS00640

11. dihydrolipoylprotein:NAD+ oxidoreductase (rxn06493_c0), EC 1.8.1.4
   NAD + Dihydrolipolprotein ⇌ NADH + H+ + Lipoylprotein  (cytosol)
   Genes: LOA_RS11240 or LOA_RS00635 or (LOA_RS00620 and LOA_RS00635 and LOA_RS00630)

12. glycine:lipoylprotein oxidoreductase (decarboxylating and acceptor-aminomethylating) (rxn06377_c0), EC 1.4.4.2
   Glycine + H+ + Lipoylprotein → CO2 + S-Aminomethyldihydrolipoylprotein  (cytosol)
   Genes: LOA_RS00620 or LOA_RS00630

13. 3-Phosphoserine:2-oxoglutarate aminotransferase (rxn02914_c0), EC 2.6.1.52
   2-Oxoglutarate + phosphoserine ⇌ L-Glutamate + 3-Phosphonooxypyruvate  (cytosol)
   Genes: LOA_RS08030

14. L-Serine:pyruvate aminotransferase (rxn00422_c0), EC 2.6.1.51
   L-Alanine + Hydroxypyruvate → Pyruvate + L-Serine  (cytosol)

Genes: LOA_RS05120, LOA_RS11240, LOA_RS00635, LOA_RS00620, LOA_RS00630, LOA_RS09685, LOA_RS04685, LOA_RS04550, LOA_RS04030, LOA_RS03180, LOA_RS00640, LOA_RS08465, LOA_RS07050, LOA_RS08755, LOA_RS08030